One subsystem of AGORA2 Streptococcus pneumoniae GA05248, a genome-scale metabolic model of Streptococcus pneumoniae GA05248, version 2.01: 19 reactions and 21 genes.

reaction | equation | compartment | EC | gene rule | PMID
Methyltransferase | 5 Methyltetrahydropteroyltri L glutamate + S-Adenosyl-L-homocysteine + H+ <-> S-Adenosyl-L-methionine + Tetrahydropteroyltri L glutamate | cytosol | 2.1.1.- | CN49_RS05805 | -
S-adenosylhomocysteine nucleosidase reversible | S-Adenosyl-L-homocysteine + H2O <-> Adenine + S-Ribosyl-L-homocysteine | cytosol | 3.2.2.9 | CN49_RS06910 and CN49_RS06910 | -
S-ribosylhomocysteine cleavage enzyme | S-Ribosyl-L-homocysteine -> 4,5-dihydroxy-2,3-pentanedione + L-homocysteine | cytosol | 4.4.1.21 | CN49_RS04715 | -
O-Acetyl-L-homoserine acetate-lyase | O-Acetyl-L-homoserine + Reduced thioredoxin + thiosulfate(2-) <-> Acetate + H+ + L-homocysteine + Sulfite + Oxidized thioredoxin | cytosol | 2.5.1.49 | CN49_RS14910 or CN49_RS07775 | -
cysteine synthase (Thiosulfate) | O-Acetyl-L-serine + Reduced thioredoxin + thiosulfate(2-) <-> Acetate + L-cysteine + H+ + Sulfite + Oxidized thioredoxin | cytosol | 2.5.1.47 | CN49_RS14050 | -
Cysteine Desulfhydrase | L-cysteine + H2O -> Hydrogen sulfide + Ammonium + Pyruvate | cytosol | 4.4.1.1 | CN49_RS08720 | -
cysteine synthase | O-Acetyl-L-serine + Hydrogen sulfide -> Acetate + L-cysteine + H+ | cytosol | 2.5.1.47 | 760749.3.2202_5.peg | -
O-Acetyl-L-homoserine succinate-lyase (adding cysteine) | O-Acetyl-L-homoserine + L-cysteine -> Acetate + L-cystathionine + H+ | cytosol | 2.5.1.48 | 760749.3.1397.peg | -
cystathionine b-lyase | L-cystathionine + H2O -> L-homocysteine + Ammonium + Pyruvate | cytosol | 4.4.1.8 | 760749.3.1142_18.peg or 760749.3.1396_18.peg | -
Cystathionine Beta-Synthase | L-homocysteine + L-serine -> L-cystathionine + H2O | cytosol | 4.2.1.22 | 760749.3.2202_5.peg | -
O-succinylhomoserine lyase reversible | L-cysteine + O-Succinyl-L-homoserine <-> L-cystathionine + H+ + Succinate | cytosol | 4.2.99.9 | CN49_RS09910 | -
5 methyltetrahydropteroyltriglutamate homocysteine S methyltransferase | 5 Methyltetrahydropteroyltri L glutamate + L-homocysteine -> L-methionine + Tetrahydropteroyltri L glutamate | cytosol | 2.1.1.14 | 760749.3.534_18.peg | -
Methionine Adenosyltransferase | ATP + H2O + L-methionine -> S-Adenosyl-L-methionine + phosphate + Diphosphate | cytosol | 2.5.1.6 | CN49_RS08335 | -
L-methionine-S-oxide reductase, reversible | L-Methionine Sulfoxide + Reduced thioredoxin <-> H2O + L-methionine + Oxidized thioredoxin | cytosol | 1.8.4.13, 1.8.4.14 | CN49_RS09150 or CN49_RS08655 | -
O-succinylhomoserine lyase (H2S), irreversible | Hydrogen sulfide + O-Succinyl-L-homoserine -> H+ + L-homocysteine + Succinate | cytosol | 4.2.99.9 | CN49_RS07775 or CN49_RS14910 | -
homoserine O-succinyltransferase | L-homoserine + Succinyl-CoA -> CoA + O-Succinyl-L-homoserine | cytosol | 2.3.1.46 | 760749.3.1514.peg | -
O-succinylhomoserine lyase (elimination) | H2O + O-Succinyl-L-homoserine -> 2-Oxobutanoate + H+ + Ammonium + Succinate | cytosol | - | CN49_RS09910 | -
Serine acetyltransferase (EC 2.3.1.30) | Acetyl-CoA + L-serine -> O-Acetyl-L-serine + CoA | cytosol | 2.3.1.30 | 760749.3.2074_3.peg or 760749.3.537_1.peg | -
L-Serine Ammonia-Lyase Ec:4.3.1.17 | L-serine -> Ammonium + Pyruvate | cytosol | 4.3.1.17 | CN49_RS03680 and CN49_RS03675 | -

Genes: CN49_RS05805, CN49_RS06910, CN49_RS14910, CN49_RS07775, CN49_RS08720, 760749.3.2202_5.peg, CN49_RS14050, 760749.3.1142_18.peg, 760749.3.1396_18.peg, 760749.3.1514.peg, CN49_RS08335, 760749.3.1397.peg, CN49_RS09150, CN49_RS08655, 760749.3.534_18.peg, CN49_RS04715, 760749.3.2074_3.peg, 760749.3.537_1.peg, CN49_RS09910, CN49_RS03680, CN49_RS03675

Subsystem: Methionine and cysteine metabolism